Path2Models BMID000000140205: Novobiocin biosynthesis
Organism: Shewanella sediminis (strain HAW-EB3)
2 reactions and 6 genes.
The model assigns no subsystems; reactions are grouped by the KEGG pathway of their KEGG reaction, so a group may be only a fragment of its pathway. Arrows are two-way because the pipeline did not curate directions.

reaction | equation | compartment | EC | gene rule | PMID
MNXR32524_i: L-tyrosine:2-oxoglutarate aminotransferase | 2-oxoglutarate + L-tyrosine zwitterion ⇌ 3-(4-hydroxyphenyl)pyruvate + L-glutamate | intracellular | 2.6.1.1, 2.6.1.5, 2.6.1.57, 2.6.1.9 | Ssed_2301 or Ssed_2543 or Ssed_2225 or MetaCyc_GH7Q_2307_MONOMER | -
MNXR4402_i: Prephenate:NAD+ oxidoreductase(decarboxylating) | prephenate + NAD(+) ⇌ NADH(2-) + CO(2) + 3-(4-hydroxyphenyl)pyruvate | intracellular | 1.3.1.12, 1.3.1.43, 1.3.1.52 | Ssed_1164 or MetaCyc_GH7Q_1190_MONOMER | -